One subsystem of Gut microbiome atlas model msp_0593, a genome-scale metabolic model of Bacteroidales bacterium CIM:MAG 858 (metagenomic species pangenome msp_0593): 13 reactions.
The model file names no subsystems; reactions are grouped by the subsystem or pathway that their identifiers have in BiGG, VMH, KEGG or MetaCyc, so a group may be only a fragment of its pathway.

reaction | equation | compartment | EC | gene rule | PMID
ATP:D-ribose 5-phosphotransferase | ATP + D-Ribose → ADP + ribose-5-phosphate | cytosol | 2.7.1.15 | - | -
ATP:D-ribose-5-phosphate pyrophosphotransferase | ATP + ribose-5-phosphate → AMP + PRPP | cytosol | 2.7.6.1 | - | -
D-Ribose-5-phosphate ketol-isomerase | ribose-5-phosphate ⇌ D-Ribulose5-phosphate | cytosol | 5.3.1.6 | - | -
D-Ribulose-5-phosphate 3-epimerase | D-Ribulose5-phosphate ⇌ D-Xylulose5-phosphate | cytosol | 5.1.3.1 | - | -
D-Ribose 1,5-phosphomutase | Ribose 1-phosphate ⇌ ribose-5-phosphate | cytosol | 5.4.2.2, 5.4.2.7 | - | -
2-Deoxy-D-ribose-5-phosphate acetaldehyde-lyase | deoxyribose-5-phosphate ⇌ Acetaldehyde + Glyceraldehyde3-phosphate | cytosol | 4.1.2.4 | - | -
Sedoheptulose-7-phosphate:D-glyceraldehyde-3-phosphate | Glyceraldehyde3-phosphate + Sedoheptulose7-phosphate → ribose-5-phosphate + D-Xylulose5-phosphate | cytosol | 2.2.1.1 | - | -
2-dehydro-3-deoxy-D-gluconate-6-phosphate | 2-Keto-3-deoxy-6-phosphogluconate ⇌ Pyruvate + Glyceraldehyde3-phosphate | cytosol | 4.1.2.14 | - | -
beta-D-Glucose:NAD+ 1-oxoreductase | NAD + beta-D-Glucose ⇌ NADH + H+ + Gluconolactone | cytosol | 1.1.1.47 | - | -
beta-D-Glucose:NADP+ 1-oxoreductase | NADP + beta-D-Glucose ⇌ NADPH + H+ + Gluconolactone | cytosol | 1.1.1.47 | - | -
ATP:2-dehydro-3-deoxy-D-gluconate 6-phosphotransferase | ATP + 2-keto-3-deoxygluconate → ADP + 2-Keto-3-deoxy-6-phosphogluconate | cytosol | 2.7.1.45 | - | -
Deoxyribokinase | ADP + deoxyribose-5-phosphate ⇌ ATP + Thyminose | cytosol | 2.7.1.15 | - | -
glycerate kinase | ATP + Glycerate → ADP + 2-Phospho-D-glycerate | cytosol | 2.7.1.31 | - | -

Subsystem: Pentose phosphate pathway